Propanoate metabolism - Nocardioides sp. WV_118_6
KEGG pathway nocw00640
Organism: Nocardioides sp. WV_118_6 (Prokaryotes > Bacteria > Actinomycetota > Nocardioides)
Projected from a reference pathway through KEGG orthologs, so not all of it need apply to this organism.
Only part of this genome's gene assignments is listed here.
Class: Metabolism > Carbohydrate metabolism

Reactions
  Propenoyl-CoA <=> 3-Hydroxypropionyl-CoA. 3-Hydroxypropionyl-CoA <=> Propenoyl-CoA + H2O (R03045, EC 4.2.1.17). Catalysed by enoyl-CoA hydratase: ABFU82_10850.
  Propanoyl-CoA => (S)-Methylmalonyl-CoA. ATP + Propanoyl-CoA + HCO3- <=> ADP + Orthophosphate + (S)-Methylmalonyl-CoA (R01859, EC 6.4.1.3). Catalysed by acetyl-CoA/propionyl-CoA/long-chain acyl-CoA carboxylase, biotin carboxylase, biotin carboxyl carrier protein: ABFU82_13025.
  (S)-Methylmalonyl-CoA <=> (R)-Methylmalonyl-CoA. (R)-Methylmalonyl-CoA <=> (S)-Methylmalonyl-CoA (R02765, EC 5.1.99.1). Catalysed by methylmalonyl-CoA/ethylmalonyl-CoA epimerase: mce (ABFU82_03765).
  (Z)-But-2-ene-1,2,3-tricarboxylate <=> (2S,3R)-3-Hydroxybutane-1,2,3-tricarboxylate. (2S,3R)-3-Hydroxybutane-1,2,3-tricarboxylate <=> (Z)-But-2-ene-1,2,3-tricarboxylate + H2O (R04425, EC 4.2.1.99). Catalysed by aconitate hydratase A / 2-methylisocitrate dehydratase: acnA (ABFU82_05140).
  Thiamin diphosphate + 2-Oxobutanoate => 2-(alpha-Hydroxypropyl)thiamine diphosphate. 2-Oxobutanoate + Thiamin diphosphate <=> 2-(alpha-Hydroxypropyl)thiamine diphosphate + CO2 (R10996, EC 1.2.4.4). Catalysed by 2-oxoisovalerate dehydrogenase E1 component subunit alpha: pdhA (ABFU82_16790); 2-oxoisovalerate dehydrogenase E1 component: ABFU82_22825.
  2-(alpha-Hydroxypropyl)thiamine diphosphate + Enzyme N6-(lipoyl)lysine <=> Enzyme N6-(S-propyldihydrolipoyl)lysine + Thiamin diphosphate (R10997, EC 1.2.4.4). Catalysed by 2-oxoisovalerate dehydrogenase E1 component subunit alpha: pdhA; 2-oxoisovalerate dehydrogenase E1 component: ABFU82_22825.
  Enzyme N6-(dihydrolipoyl)lysine => Enzyme N6-(lipoyl)lysine. Enzyme N6-(dihydrolipoyl)lysine + NAD+ <=> Enzyme N6-(lipoyl)lysine + NADH + H+ (R07618, EC 1.8.1.4). Catalysed by dihydrolipoyl dehydrogenase: lpdA (ABFU82_13250).
  beta-Alanine <=> 3-Oxopropanoate. beta-Alanine + 2-Oxoglutarate <=> 3-Oxopropanoate + L-Glutamate (R00908, EC 2.6.1.19). Catalysed by 4-aminobutyrate aminotransferase / (S)-3-amino-2-methylpropionate transaminase / 5-aminovalerate transaminase: gabT (ABFU82_04965), gabT (ABFU82_20465).
  Acetyl-CoA => Malonyl-CoA. ATP + Acetyl-CoA + HCO3- <=> ADP + Orthophosphate + Malonyl-CoA (R00742, EC 6.4.1.2). Catalysed by acetyl-CoA/propionyl-CoA/long-chain acyl-CoA carboxylase, biotin carboxylase, biotin carboxyl carrier protein: ABFU82_13025.
  Succinate <=> Succinyl-CoA. ATP + Succinate + CoA <=> ADP + Orthophosphate + Succinyl-CoA (R00405, EC 6.2.1.5). Catalysed by succinyl-CoA synthetase alpha subunit: sucD (ABFU82_27065); succinyl-CoA synthetase beta subunit: sucC (ABFU82_27060).
